Akkermansia (TobyL98/RP2_gutFBA): Glyoxylate and dicarboxylate metabolism
Organism: Akkermansia muciniphila ATCC BAA-835
8 reactions and 6 genes.

reaction | equation | compartment | EC | gene rule | PMID
Glycolaldehyde dehydrogenase | H2O + NAD+ + glycolaldehyde => 2 H+ + NADH + glycolate | cytosol | 1.2.1.21 | - | -
Glycolate oxidase | O2 + glycolate => glyoxylate + Hydrogen peroxide | cytosol | 1.1.3.15 | 349741.23.peg.1731 | -
Glycolate oxidase | Ubiquinone-8 + glycolate => glyoxylate + Ubiquinol-8 | cytosol | - | 349741.23.peg.1731 | -
Glycolate oxidase | Menaquinone 8 + glycolate => glyoxylate + Menaquinol 8 | cytosol | - | 349741.23.peg.1731 | -
Glycolate oxidase | 2-Demethylmenaquinone 8 + glycolate => glyoxylate + 2-Demethylmenaquinol 8 | cytosol | - | 349741.23.peg.1731 | -
Phosphoglycolate phosphatase | H2O + 2-phosphonatoglycolate(3-) => phosphate + glycolate | cytosol | 3.1.3.18 | 349741.23.peg.843 or 349741.23.peg.217 or 349741.23.peg.871 or 349741.23.peg.1727 | -
tartronate semialdehyde reductase | H+ + NADH + 2-Hydroxy-3-oxopropanoate <=> NAD+ + D-glycerate | cytosol | 1.1.1, 1.1.1.60 | 349741.23.peg.2306 | -
tartronate semialdehyde reductase, NADP | H+ + NADPH + 2-Hydroxy-3-oxopropanoate => NADP+ + D-glycerate | cytosol | - | 349741.23.peg.2306 | -

Genes: 349741.23.peg.1731, 349741.23.peg.843, 349741.23.peg.217, 349741.23.peg.871, 349741.23.peg.1727, 349741.23.peg.2306